Cardiolipin Biosynthesis CL(10:0/i-15:0/19:0/21:0) (SMP0181460, PW183152)

Organism: Homo sapiens
Category: Metabolic

Summary
Cardiolipin (CL) is an important component of the inner mitochondrial membrane where it constitutes about 20% of the total lipid composition. It is essential for the optimal function of numerous enzymes that are involved in mitochondrial energy metabolism (Wikipedia). Cardiolipin biosynthesis occurs mainly in the mitochondria, but there also exists an alternative synthesis route for CDP-diacylglycerol that takes place in the endoplasmic reticulum. This second route may supplement this pathway. All membrane-localized enzymes are coloured dark green in the image. First, dihydroxyacetone phosphate (or glycerone phosphate) from glycolysis is used by the cytosolic enzyme glycerol-3-phosphate dehydrogenase [NAD(+)] to synthesize sn-glycerol 3-phosphate. Second, the mitochondrial outer membrane enzyme glycerol-3-phosphate acyltransferase esterifies an acyl-group to the sn-1 position of sn-glycerol 3-phosphate to form 1-acyl-sn-glycerol 3-phosphate (lysophosphatidic acid or LPA). Third, the enzyme 1-acyl-sn-glycerol-3-phosphate acyltransferase converts LPA into phosphatidic acid (PA or 1,2-diacyl-sn-glycerol 3-phosphate) by esterifying an acyl-group to the sn-2 position of the glycerol backbone. PA is then transferred to the inner mitochondrial membrane to continue cardiolipin synthesis. Fourth, magnesium-dependent phosphatidate cytidylyltransferase catalyzes the conversion of PA into CDP-diacylglycerol. Fifth, CDP-diacylglycerol--glycerol-3-phosphate 3-phosphatidyltransferase synthesizes phosphatidylglycerophosphate (PGP). Sixth, phosphatidylglycerophosphatase and protein-tyrosine phosphatase dephosphorylates PGP to form phosphatidylglycerol (PG). Last, cardiolipin synthase catalyzes the synthesis of cardiolipin by transferring a phosphatidyl group from a second CDP-diacylglycerol to PG. It requires a divalent metal cation cofactor.

References
PMID 16678169, PMID 21173190, PMID 22409430, PMID 16460752, PMID 24549054, PMID 7772607, PMID 14702039, PMID 17974005